recon2 (ImNotaGit/MTA): Chondroitin synthesis
Organism: Homo sapiens
45 reactions and 41 genes.

- UDP-D-galactose(2-) + Xyl-L-Ser (protein) → H+ + UDP + Gal-Xyl-L-Ser (protein) in the Golgi apparatus. UDP-D-galactose:D-xylose galactosyltransferase, Golgi apparatus (EC 2.4.1.133), encoded by B4GALT7. PMID 10438455, 1073568, 12512856.
- UDP-D-galactose(2-) + Gal-Xyl-L-Ser (protein) → H+ + UDP + (Gal)2-Xyl-L-Ser (protein) in the Golgi apparatus. UDP-D-galactose:galactosylxylose galactosyltransferase, Golgi apparatus (EC 2.4.1.134), encoded by B3GALT6. PMID 11551958, 12512856.
- (Gal)2-Xyl-L-Ser (protein) + UDP-D-glucuronate → H+ + UDP + chondroitin sulfate/heparan sulfate linkage region (GlcA-(Gal)2-Xyl-L-Ser (protein)) in the Golgi apparatus. UDP-D-glucuronate:galactosylgalactosylxylose glucuronosyltransferase, Golgi apparatus (EC 2.4.1.135), encoded by (B3GAT1) or (B3GAT2) or (B3GAT1) or (B3GAT3). PMID 10783264, 12512856, 12522689, 9506957.
- UDP-N-acetyl-D-galactosamine(2-) + chondroitin sulfate/heparan sulfate linkage region (GlcA-(Gal)2-Xyl-L-Ser (protein)) → H+ + UDP + chondroitin sulfate precursor (GalNAc-GlcA-(Gal)2-Xyl-L-Ser (protein)) in the Golgi apparatus. UDPGal-chondroitin acetylgalactosaminyltransferase I, Golgi (EC 2.4.1.174), encoded by (CSGALNACT1) or (CSGALNACT2). PMID 11788602, 12163485, 12446672, 12512856.
- 2 (2R,3S,4R,5R)-5-(6-amino-9H-purin-9-yl)-4-hydroxy-2-({[(sulfonatooxy)phosphinato]oxy}methyl)oxolan-3-yl phosphate + chondroitin sulfate precursor (GalNAc-GlcA-(Gal)2-Xyl-L-Ser (protein)) → 2 H+ + 2 adenosine 3',5'-bismonophosphate(4-) + chondroitin sulfate A (GalNAc4S-GlcA), B (IdoA2S-GalNAc4S), and E (GalNAc4,6diS-GlcA), precursor 1 in the Golgi apparatus. chondroitin 4-sulfotransferase, Golgi apparatus (EC 2.8.2.5), encoded by (CHST14) or (CHST11) or (CHST13) or (CHST12). PMID 10722746, 10781601, 11056388, 1147079, 12080076, 12512856, 12847091.
- chondroitin sulfate A (GalNAc4S-GlcA), B (IdoA2S-GalNAc4S), and E (GalNAc4,6diS-GlcA), precursor 1 + UDP-D-glucuronate → H+ + UDP + chondroitin sulfate A (GalNAc4S-GlcA) and B (IdoA2S-GalNAc4S), precursor 2 in the Golgi apparatus. chondroitin glucuronyltransferase II, Golgi apparatus (EC 2.4.1.226), encoded by (CHPF2) or (CHSY3) or (CHPF) and (CHSY1). PMID 11514575, 12145278, 12512856, 12716890, 12761225, 12907687. EC 2.4.1.226 NCD
- UDP-N-acetyl-alpha-D-glucosamine(2-) + chondroitin sulfate A (GalNAc4S-GlcA) and B (IdoA2S-GalNAc4S), precursor 2 → H+ + UDP + chondroitin sulfate A (GalNAc4S-GlcA) and B (IdoA2S-GalNAc4S), precursor 3 in the Golgi apparatus. uridine diphosphoacetylgalactosamine-chondroitin acetylgalactosaminyltransferase II, Golgi (EC 2.4.1.175), encoded by (CSGALNACT1) or (CHPF) and (CHSY1) or (CSGALNACT2) or (CHSY3). PMID 11514575, 11788602, 12163485, 12446672, 12512856, 12716890, 12761225, 12907687.
- chondroitin sulfate A (GalNAc4S-GlcA) and B (IdoA2S-GalNAc4S), precursor 3 → chondroitin sulfate B (IdoA2S-GalNAc4S), precursor 4 in the Golgi apparatus. chondroitin-glucuronate 5-epimerase (EC 5.1.3.19), no gene assigned. PMID 12512856.
- (2R,3S,4R,5R)-5-(6-amino-9H-purin-9-yl)-4-hydroxy-2-({[(sulfonatooxy)phosphinato]oxy}methyl)oxolan-3-yl phosphate + chondroitin sulfate B (IdoA2S-GalNAc4S), precursor 4 → H+ + adenosine 3',5'-bismonophosphate(4-) + chondroitin sulfate B (IdoA2S-GalNAc4s), precursor 5 in the Golgi apparatus. chondroitin 4-sulfotransferase, Golgi apparatus (EC 2.8.2.5), encoded by (CHST13) or (CHST14) or (CHST11) or (CHST12). PMID 10722746, 10781601, 11056388, 1147079, 12080076, 12512856, 12847091.
- (2R,3S,4R,5R)-5-(6-amino-9H-purin-9-yl)-4-hydroxy-2-({[(sulfonatooxy)phosphinato]oxy}methyl)oxolan-3-yl phosphate + chondroitin sulfate B (IdoA2S-GalNAc4s), precursor 5 → H+ + chondroitin sulfate B / dermatan sulfate (IdoA2S-GalNAc4S) proteoglycan + adenosine 3',5'-bismonophosphate(4-) in the Golgi apparatus. uronyl 2-sulfotransferase, Golgi, encoded by UST. PMID 10187838, 12512856. EC 2.8.2- NCD
- (2R,3S,4R,5R)-5-(6-amino-9H-purin-9-yl)-4-hydroxy-2-({[(sulfonatooxy)phosphinato]oxy}methyl)oxolan-3-yl phosphate + chondroitin sulfate A (GalNAc4S-GlcA) and B (IdoA2S-GalNAc4S), precursor 3 → H+ + chondroitin sulfate A (GalNAc4S-GlcA) proteoglycan + adenosine 3',5'-bismonophosphate(4-) in the Golgi apparatus. chondroitin 4-sulfotransferase, Golgi apparatus (EC 2.8.2.5), encoded by (CHST14) or (CHST11) or (CHST13) or (CHST12). PMID 10722746, 10781601, 11056388, 1147079, 12080076, 12512856, 12847091.
- 2 (2R,3S,4R,5R)-5-(6-amino-9H-purin-9-yl)-4-hydroxy-2-({[(sulfonatooxy)phosphinato]oxy}methyl)oxolan-3-yl phosphate + chondroitin sulfate A (GalNAc4S-GlcA), B (IdoA2S-GalNAc4S), and E (GalNAc4,6diS-GlcA), precursor 1 → 2 H+ + 2 adenosine 3',5'-bismonophosphate(4-) + chondroitin sulfate E (GalNAc4,6diS-GlcA), precursor 2 in the Golgi apparatus. chondroitin 6-sulfotransferase, Golgi apparatus (EC 2.8.2.17), encoded by CHST7. PMID 10781596, 10913333, 10956661, 12512856, 9883891.
- UDP-D-glucuronate + chondroitin sulfate E (GalNAc4,6diS-GlcA), precursor 2 → H+ + UDP + chondroitin sulfate E (GalNAc4,6diS-GlcA), precursor 3 in the Golgi apparatus. chondroitin glucuronyltransferase II, Golgi apparatus (EC 2.4.1.226), encoded by (CHPF2) or (CHSY3) or (CHPF) and (CHSY1). PMID 11514575, 12145278, 12512856, 12716890, 12761225, 12907687. EC 2.4.1.226 NCD
- UDP-N-acetyl-alpha-D-glucosamine(2-) + chondroitin sulfate E (GalNAc4,6diS-GlcA), precursor 3 → H+ + UDP + chondroitin sulfate E (GalNAc4,6diS-GlcA), precursor 4 in the Golgi apparatus. uridine diphosphoacetylgalactosamine-chondroitin acetylgalactosaminyltransferase II, Golgi (EC 2.4.1.175), encoded by (CSGALNACT2) or (CSGALNACT1) or (CHSY3) or (CHPF) and (CHSY1). PMID 11514575, 11788602, 12163485, 12446672, 12512856, 12716890, 12761225, 12907687.
- (2R,3S,4R,5R)-5-(6-amino-9H-purin-9-yl)-4-hydroxy-2-({[(sulfonatooxy)phosphinato]oxy}methyl)oxolan-3-yl phosphate + chondroitin sulfate E (GalNAc4,6diS-GlcA), precursor 4 → H+ + adenosine 3',5'-bismonophosphate(4-) + chondroitin sulfate E (GalNAc4,6diS-GlcA), precursor 5a in the Golgi apparatus. chondroitin 4-sulfotransferase, Golgi apparatus (EC 2.8.2.5), encoded by (CHST14) or (CHST11) or (CHST13) or (CHST12). PMID 10722746, 10781601, 11056388, 1147079, 12080076, 12512856, 12847091.
- (2R,3S,4R,5R)-5-(6-amino-9H-purin-9-yl)-4-hydroxy-2-({[(sulfonatooxy)phosphinato]oxy}methyl)oxolan-3-yl phosphate + chondroitin sulfate E (GalNAc4,6diS-GlcA), precursor 5a → H+ + chondroitin sulfate E (GalNAc4,6diS-GlcA) proteoglycan + adenosine 3',5'-bismonophosphate(4-) in the Golgi apparatus. chondroitin 6-sulfotransferase, Golgi apparatus (EC 2.8.2.17), encoded by CHST7. PMID 10781596, 10913333, 10956661, 12512856, 9883891.
- (2R,3S,4R,5R)-5-(6-amino-9H-purin-9-yl)-4-hydroxy-2-({[(sulfonatooxy)phosphinato]oxy}methyl)oxolan-3-yl phosphate + chondroitin sulfate E (GalNAc4,6diS-GlcA), precursor 4 → H+ + adenosine 3',5'-bismonophosphate(4-) + chondroitin sulfate E (GalNAc4,6diS-GlcA), precursor 5b in the Golgi apparatus. chondroitin 6-sulfotransferase, Golgi apparatus (EC 2.8.2.17), encoded by (CHST3) or (CHST7). PMID 10781596, 10913333, 10956661, 12512856, 8991509, 9714738, 9883891.
- (2R,3S,4R,5R)-5-(6-amino-9H-purin-9-yl)-4-hydroxy-2-({[(sulfonatooxy)phosphinato]oxy}methyl)oxolan-3-yl phosphate + chondroitin sulfate E (GalNAc4,6diS-GlcA), precursor 5b → H+ + chondroitin sulfate E (GalNAc4,6diS-GlcA) proteoglycan + adenosine 3',5'-bismonophosphate(4-) in the Golgi apparatus. chondroitin 4-sulfotransferase, Golgi apparatus (EC 2.8.2.5), no gene assigned. PMID 10781601, 12512856.
- 2 (2R,3S,4R,5R)-5-(6-amino-9H-purin-9-yl)-4-hydroxy-2-({[(sulfonatooxy)phosphinato]oxy}methyl)oxolan-3-yl phosphate + chondroitin sulfate precursor (GalNAc-GlcA-(Gal)2-Xyl-L-Ser (protein)) → 2 H+ + 2 adenosine 3',5'-bismonophosphate(4-) + chondroitin sulfate C (GalNAc6S-GlcA) and D (GlcNAc6S-GlcA2S), precursor 1 in the Golgi apparatus. chondroitin 6-sulfotransferase, Golgi apparatus (EC 2.8.2.17), encoded by (CHST3) or (CHST7). PMID 10781596, 10913333, 10956661, 12512856, 8991509, 9714738, 9883891.
- UDP-D-glucuronate + chondroitin sulfate C (GalNAc6S-GlcA) and D (GlcNAc6S-GlcA2S), precursor 1 → H+ + UDP + chondroitin sulfate C (GalNAc6S-GlcA), precursor 2 in the Golgi apparatus. chondroitin glucuronyltransferase II, Golgi apparatus (EC 2.4.1.226), encoded by (CHPF2) or (CHSY3) or (CHPF) and (CHSY1). PMID 11514575, 12145278, 12512856, 12716890, 12761225, 12907687. EC 2.4.1.226 NCD
- UDP-N-acetyl-alpha-D-glucosamine(2-) + chondroitin sulfate C (GalNAc6S-GlcA), precursor 2 → H+ + UDP + chondroitin sulfate C (GalNAc6S-GlcA), precursor 3 in the Golgi apparatus. uridine diphosphoacetylgalactosamine-chondroitin acetylgalactosaminyltransferase II, Golgi (EC 2.4.1.175), encoded by (CSGALNACT1) or (CHPF) and (CHSY1) or (CSGALNACT2) or (CHSY3). PMID 11514575, 11788602, 12163485, 12446672, 12512856, 12716890, 12761225, 12907687.
- (2R,3S,4R,5R)-5-(6-amino-9H-purin-9-yl)-4-hydroxy-2-({[(sulfonatooxy)phosphinato]oxy}methyl)oxolan-3-yl phosphate + chondroitin sulfate C (GalNAc6S-GlcA), precursor 3 → H+ + chondroitin sulfate C (GalNAc6S-GlcA) proteoglycan + adenosine 3',5'-bismonophosphate(4-) in the Golgi apparatus. chondroitin 6-sulfotransferase, Golgi apparatus (EC 2.8.2.17), encoded by (CHST3) or (CHST7). PMID 10781596, 10913333, 10956661, 12512856, 8991509, 9714738, 9883891.
- (2R,3S,4R,5R)-5-(6-amino-9H-purin-9-yl)-4-hydroxy-2-({[(sulfonatooxy)phosphinato]oxy}methyl)oxolan-3-yl phosphate + chondroitin sulfate C (GalNAc6S-GlcA) and D (GlcNAc6S-GlcA2S), precursor 1 → H+ + adenosine 3',5'-bismonophosphate(4-) + chondroitin sulfate D (GlcNAc6S-GlcA2S) precursor 2 in the Golgi apparatus. chondroitin 2-sulfotransferase, Golgi, encoded by UST. PMID 10187838, 12512856. EC 2.8.2- NCD
- UDP-D-glucuronate + chondroitin sulfate D (GlcNAc6S-GlcA2S) precursor 2 → H+ + UDP + chondroitin sulfate D (GlcNAc6S-GlcA2S), precursor 3 in the Golgi apparatus. chondroitin glucuronyltransferase II, Golgi apparatus (EC 2.4.1.226), encoded by (CHPF2) or (CHSY3) or (CHPF) and (CHSY1). PMID 11514575, 12145278, 12512856, 12716890, 12761225, 12907687. EC 2.4.1.226 NCD
- UDP-N-acetyl-alpha-D-glucosamine(2-) + chondroitin sulfate D (GlcNAc6S-GlcA2S), precursor 3 → H+ + UDP + chondroitin sulfate D (GlcNAc6S-GlcA2S), precursor 4 in the Golgi apparatus. uridine diphosphoacetylgalactosamine-chondroitin acetylgalactosaminyltransferase II, Golgi (EC 2.4.1.175), encoded by (CSGALNACT1) or (CHPF) and (CHSY1) or (CSGALNACT2) or (CHSY3). PMID 11514575, 11788602, 12163485, 12446672, 12512856, 12716890, 12761225, 12907687.
- (2R,3S,4R,5R)-5-(6-amino-9H-purin-9-yl)-4-hydroxy-2-({[(sulfonatooxy)phosphinato]oxy}methyl)oxolan-3-yl phosphate + chondroitin sulfate D (GlcNAc6S-GlcA2S), precursor 4 → H+ + adenosine 3',5'-bismonophosphate(4-) + chondroitin sulfate D (GlcNAc6S-GlcA2S), precursor 5 in the Golgi apparatus. chondroitin 6-sulfotransferase, Golgi apparatus (EC 2.8.2.17), encoded by (CHST3) or (CHST7). PMID 10781596, 10913333, 10956661, 12512856, 8991509, 9714738, 9883891.
- (2R,3S,4R,5R)-5-(6-amino-9H-purin-9-yl)-4-hydroxy-2-({[(sulfonatooxy)phosphinato]oxy}methyl)oxolan-3-yl phosphate + chondroitin sulfate D (GlcNAc6S-GlcA2S), precursor 5 → H+ + chondroitin sulfate D (GlcNAc6S-GlcA2S) proteoglycan + adenosine 3',5'-bismonophosphate(4-) in the Golgi apparatus. chondroitin 2-sulfotransferase, Golgi, encoded by UST. PMID 10187838, 12512856. EC 2.8.2- NCD
- 2 (2R,3S,4R,5R)-5-(6-amino-9H-purin-9-yl)-4-hydroxy-2-({[(sulfonatooxy)phosphinato]oxy}methyl)oxolan-3-yl phosphate + chondroitin sulfate C (GalNAc6S-GlcA) and D (GlcNAc6S-GlcA2S), precursor 1 → 2 H+ + 2 adenosine 3',5'-bismonophosphate(4-) + chondroitin sulfate E (GalNAc4,6diS-GlcA), precursor 2 in the Golgi apparatus. chondroitin 4-sulfotransferase, Golgi apparatus (EC 2.8.2.5), no gene assigned. PMID 10781601, 12512856.
- UDP-N-acetyl-alpha-D-glucosamine(2-) + chondroitin sulfate/heparan sulfate linkage region (GlcA-(Gal)2-Xyl-L-Ser (protein)) → H+ + UDP + heparan sulfate, precursor 1 in the Golgi apparatus. alpha-N-acetylglucosaminyltransferase I, Golgi apparatus (EC 2.4.1.223), encoded by (EXTL3) or (EXTL2). PMID 10318803, 11390981, 12512855, 9450183, 9473480, 9479495. EC 2.4.1.223 NCD
- UDP-D-glucuronate + heparan sulfate, precursor 1 → H+ + UDP + heparan sulfate, precursor 2 in the Golgi apparatus. heparan glucuronyltransferase II (EC 2.4.1.225), encoded by (EXT1 and EXT2) or (EXT1 and EXT2). PMID 10639137, 10679296, 7550340, 8782816, 9620772, 9756849. EC 2.4.1.225 NCD
- UDP-N-acetyl-alpha-D-glucosamine(2-) + heparan sulfate, precursor 2 → H+ + UDP + GlcNAc-GlcA-GlcNAc-GlcA-Gal-Gal-Xyl-L-Ser (protein) in the Golgi apparatus. alpha-N-acetylglucosaminyltransferase II (EC 2.4.1.224), encoded by (EXT1 and EXT2) or (EXTL3) or (EXT1 and EXT2) or (EXTL1). PMID 10639137, 10679296, 11390981, 12512855, 7550340, 8782816, 9037597, 9473480, 9479495, 9620772, 9756849. EC 2.4.1.224 NCD
- UDP-D-glucuronate + GlcNAc-GlcA-GlcNAc-GlcA-Gal-Gal-Xyl-L-Ser (protein) → H+ + UDP + GlcA-GlcNAc-GlcA-GlcNAc-GlcA-Gal-Gal-Xyl-L-Ser (protein) in the Golgi apparatus. heparan glucuronyltransferase II (EC 2.4.1.225), encoded by (EXT1 and EXT2) or (EXT1 and EXT2). PMID 10639137, 10679296, 7550340, 8782816, 9620772, 9756849. EC 2.4.1.225 NCD
- UDP-N-acetyl-alpha-D-glucosamine(2-) + GlcA-GlcNAc-GlcA-GlcNAc-GlcA-Gal-Gal-Xyl-L-Ser (protein) → H+ + UDP + (GlcNAc-GlcA)2-GlcNAc-GlcA-Gal-Gal-Xyl-L-Ser (protein) in the Golgi apparatus. alpha-N-acetylglucosaminyltransferase II (EC 2.4.1.224), encoded by (EXT1 and EXT2) or (EXTL3) or (EXT1 and EXT2) or (EXTL1). PMID 10639137, 10679296, 11390981, 12512855, 7550340, 8782816, 9037597, 9473480, 9479495, 9620772, 9756849. EC 2.4.1.224 NCD
- UDP-D-glucuronate + (GlcNAc-GlcA)2-GlcNAc-GlcA-Gal-Gal-Xyl-L-Ser (protein) → H+ + UDP + GlcA-(GlcNAc-GlcA)2-GlcNAc-GlcA-Gal-Gal-Xyl-L-Ser (protein) in the Golgi apparatus. heparan glucuronyltransferase II (EC 2.4.1.225), encoded by (EXT1 and EXT2) or (EXT1 and EXT2). PMID 10639137, 10679296, 7550340, 8782816, 9620772, 9756849. EC 2.4.1.225 NCD
- UDP-N-acetyl-alpha-D-glucosamine(2-) + GlcA-(GlcNAc-GlcA)2-GlcNAc-GlcA-Gal-Gal-Xyl-L-Ser (protein) → H+ + UDP + (GlcNAc-GlcA)3-GlcNAc-GlcA-Gal-Gal-Xyl-L-Ser (protein) in the Golgi apparatus. alpha-N-acetylglucosaminyltransferase II (EC 2.4.1.224), encoded by (EXT1 and EXT2) or (EXTL3) or (EXT1 and EXT2) or (EXTL1). PMID 10639137, 10679296, 11390981, 12512855, 7550340, 8782816, 9037597, 9473480, 9479495, 9620772, 9756849. EC 2.4.1.224 NCD
- UDP-D-glucuronate + (GlcNAc-GlcA)3-GlcNAc-GlcA-Gal-Gal-Xyl-L-Ser (protein) → H+ + UDP + GlcA-(GlcNAc-GlcA)3-GlcNAc-GlcA-Gal-Gal-Xyl-L-Ser (protein) in the Golgi apparatus. heparan glucuronyltransferase II (EC 2.4.1.225), encoded by (EXT1 and EXT2) or (EXT1 and EXT2). PMID 10639137, 10679296, 7550340, 8782816, 9620772, 9756849. EC 2.4.1.225 NCD
- UDP-N-acetyl-alpha-D-glucosamine(2-) + GlcA-(GlcNAc-GlcA)3-GlcNAc-GlcA-Gal-Gal-Xyl-L-Ser (protein) → H+ + UDP + (GlcNAc-GlcA)4-GlcNAc-GlcA-Gal-Gal-Xyl-L-Ser (protein) in the Golgi apparatus. alpha-N-acetylglucosaminyltransferase II (EC 2.4.1.224), encoded by (EXT1 and EXT2) or (EXTL3) or (EXT1 and EXT2) or (EXTL1). PMID 10639137, 10679296, 11390981, 12512855, 7550340, 8782816, 9037597, 9473480, 9479495, 9620772, 9756849. EC 2.4.1.224 NCD
- 4 H2O + 4 (2R,3S,4R,5R)-5-(6-amino-9H-purin-9-yl)-4-hydroxy-2-({[(sulfonatooxy)phosphinato]oxy}methyl)oxolan-3-yl phosphate + (GlcNAc-GlcA)4-GlcNAc-GlcA-Gal-Gal-Xyl-L-Ser (protein) → 4 H+ + 4 acetate + 4 adenosine 3',5'-bismonophosphate(4-) + (GlcN2S-GlcA)4-GlcNAc-GlcA-Gal-Gal-Xyl-L-Ser (protein) in the Golgi apparatus. GlcNAc N-deacetylase / N-sulfotransferase, encoded by (NDST4) or (NDST1) or (NDST3) or (NDST2). PMID 11087757, 12634318, 7601448, 9230113, 9601056, 9915799.
- (GlcN2S-GlcA)4-GlcNAc-GlcA-Gal-Gal-Xyl-L-Ser (protein) → (GlcN2S-IdoA-GlcN2S-GlcA)2-GlcNAc-GlcA-Gal-Gal-Xyl-L-Ser (protein) in the Golgi apparatus. heparosan-N-sulfate-glucuronate 5-epimerase (EC 5.1.3.17), encoded by GLCE. PMID 11274177, 11279150, 12512855, 14718527.
- 2 (2R,3S,4R,5R)-5-(6-amino-9H-purin-9-yl)-4-hydroxy-2-({[(sulfonatooxy)phosphinato]oxy}methyl)oxolan-3-yl phosphate + (GlcN2S-IdoA-GlcN2S-GlcA)2-GlcNAc-GlcA-Gal-Gal-Xyl-L-Ser (protein) → 2 H+ + 2 adenosine 3',5'-bismonophosphate(4-) + GlcN2S-IdoA-GlcN2S-GlcA2S-GlcN2S-IdoA2S-GlcN2S-GlcA-GlcNAc-GlcA-Gal-Gal-Xyl-L-Ser (protein) in the Golgi apparatus. uronyl 2-sulfotransferase, Golgi, encoded by HS2ST1. PMID 10187838, 10677367, 12512855, 9455484. EC 2.8.2- NCD
- 3 (2R,3S,4R,5R)-5-(6-amino-9H-purin-9-yl)-4-hydroxy-2-({[(sulfonatooxy)phosphinato]oxy}methyl)oxolan-3-yl phosphate + GlcN2S-IdoA-GlcN2S-GlcA2S-GlcN2S-IdoA2S-GlcN2S-GlcA-GlcNAc-GlcA-Gal-Gal-Xyl-L-Ser (protein) → 3 H+ + 3 adenosine 3',5'-bismonophosphate(4-) + GlcN2S-IdoA-GlcN2,6diS-GlcA2S-GlcN2,6diS-IdoA2S-GlcN2,6diS-GlcA-GlcNAc-GlcA-Gal-Gal-Xyl-L-Ser (protein) in the Golgi apparatus. heparan sulfate 6-sulfotransferase, Golgi apparatus, encoded by (HS6ST3) or (HS6ST1) or (HS6ST2) or (HS6ST2). PMID 12492399, 12512855, 14702039, 9535912. EC 2.8.2.- NCD
- (2R,3S,4R,5R)-5-(6-amino-9H-purin-9-yl)-4-hydroxy-2-({[(sulfonatooxy)phosphinato]oxy}methyl)oxolan-3-yl phosphate + GlcN2S-IdoA-GlcN2,6diS-GlcA2S-GlcN2,6diS-IdoA2S-GlcN2,6diS-GlcA-GlcNAc-GlcA-Gal-Gal-Xyl-L-Ser (protein) → H+ + adenosine 3',5'-bismonophosphate(4-) + heparan sulfate, precursor 14 in the Golgi apparatus. heparin-glucosamine 3-O-sulfotransferase (EC 2.8.2.23), encoded by (HS3ST1) or (HS3ST4) or (HS3ST5). PMID 12138164, 12512855, 12740361, 9346953, 9988767.
- (2R,3S,4R,5R)-5-(6-amino-9H-purin-9-yl)-4-hydroxy-2-({[(sulfonatooxy)phosphinato]oxy}methyl)oxolan-3-yl phosphate + heparan sulfate, precursor 14 → H+ + adenosine 3',5'-bismonophosphate(4-) + heparan sulfate, precursor 15 in the Golgi apparatus. heparin-glucosamine 3-O-sulfotransferase (EC 2.8.2.23), encoded by (HS3ST2) or (HS3ST4) or (HS3ST5). PMID 12138164, 12512855, 12740361, 9988767, 9988768.
- (2R,3S,4R,5R)-5-(6-amino-9H-purin-9-yl)-4-hydroxy-2-({[(sulfonatooxy)phosphinato]oxy}methyl)oxolan-3-yl phosphate + heparan sulfate, precursor 15 → H+ + adenosine 3',5'-bismonophosphate(4-) + heparan sulfate proteoglycan in the Golgi apparatus. heparin-glucosamine 3-O-sulfotransferase (EC 2.8.2.23), encoded by (HS3ST4) or (HS3ST3A1) or (HS3ST3B1) or (HS3ST6). PMID 10608887, 12512855, 15303968, 9346953, 9988768.
- UDP-alpha-D-xylose(2-) + protein-linked serine residue (glycosaminoglycan attachment site) → H+ + UDP + Xyl-L-Ser (protein) in the endoplasmic reticulum. UDP-xylose:protein xylosyltransferase, endoplasmic reticulum (EC 2.4.2.26), encoded by (XYLT1) or (XYLT2). PMID 11087729, 11099377, 12512856, 8496172.